One subsystem of Anabaena_variabilis_ATCC_29413_net_KBase_model (jackmeersman/ComputationalBiologyResearch), a genome-scale metabolic model of Trichormus variabilis ATCC 29413: 29 reactions and 45 genes.
The model file names no subsystems; reactions are grouped by the subsystem or pathway that their identifiers have in BiGG, VMH, KEGG or MetaCyc, so a group may be only a fragment of its pathway.

1. Dodecanoyl acyl carrier protein malonyl CoA C acyltransferasedecarboxylating oxoacyl and enoyl reducing, EC 1.3.1.9, 2.3.1.86
   NADH + 2 H+ + (2E)-Dodecenoyl-[acp] → NAD + Dodecanoyl-ACP  (cytosol_0)
   Genes: kb|g.472.peg.2484 or kb|g.472.peg.1683 or kb|g.472.peg.3599

2. dodecanoyl acyl carrier protein malonyl acyl carrier protein C acyltransferase decarboxylating, EC 2.3.1.179, 2.3.1.180, 2.3.1.41
   Dodecanoyl-ACP + Malonyl-acyl-carrierprotein- → CO2 + 3-oxotetradecanoyl-acp + ACP  (cytosol_0)
   Genes: ((kb|g.472.peg.5497 or kb|g.472.peg.1059 or kb|g.472.peg.4738) and (kb|g.472.peg.533)) or ((kb|g.472.peg.753))

3. 3R 3 Hydroxytetradecanoyl acyl carrier protein NADP oxidoreductase, EC 1.1.1.100, 2.3.1.85, 2.3.1.86
   NADP + HMA ⇌ NADPH + 3-oxotetradecanoyl-acp  (cytosol_0)
   Genes: kb|g.472.peg.4114 or kb|g.472.peg.5535 or kb|g.472.peg.5260 or kb|g.472.peg.999 or kb|g.472.peg.1952 or kb|g.472.peg.2541 or kb|g.472.peg.1317 or kb|g.472.peg.2812 or kb|g.472.peg.3715 or kb|g.472.peg.3035 or kb|g.472.peg.3629 or kb|g.472.peg.4987

4. Acyl carrier protein acetyltransferase
   CoA + H+ + hexadecanoyl-acp ⇌ Palmitoyl-CoA + ACP  (cytosol_0)
   Genes: kb|g.472.peg.2094 or kb|g.472.peg.2702 or kb|g.472.peg.2014 or kb|g.472.peg.461 or kb|g.472.peg.4073 or kb|g.472.peg.4980 or kb|g.472.peg.3756

5. Malonyl CoA acyl carrier protein S malonyltransferase, EC 2.3.1.39, 2.3.1.85, 2.3.1.86
   H+ + Malonyl-CoA + ACP ⇌ CoA + Malonyl-acyl-carrierprotein-  (cytosol_0)
   Genes: kb|g.472.peg.2702 or kb|g.472.peg.2094 or kb|g.472.peg.2014 or kb|g.472.peg.461 or kb|g.472.peg.4073 or kb|g.472.peg.4980 or kb|g.472.peg.3756

6. butyryl acyl carrier protein malonyl acyl carrier protein C acyltransferase decarboxylating, EC 2.3.1.179, 2.3.1.180, 2.3.1.41
   Butyryl-ACP + Malonyl-acyl-carrierprotein- → CO2 + 3-Oxohexanoyl-[acp] + ACP  (cytosol_0)
   Genes: ((kb|g.472.peg.1059 or kb|g.472.peg.4738 or kb|g.472.peg.5497) and (kb|g.472.peg.533)) or ((kb|g.472.peg.753))

7. (3R)-3-Hydroxyhexanoyl-[acyl-carrier-protein]:NADP+ oxidoreductase, EC 1.1.1.100, 2.3.1.85, 2.3.1.86
   NADP + D-3-Hydroxyhexanoyl-[acp] ⇌ NADPH + 3-Oxohexanoyl-[acp]  (cytosol_0)
   Genes: kb|g.472.peg.5535 or kb|g.472.peg.4114 or kb|g.472.peg.1952 or kb|g.472.peg.999 or kb|g.472.peg.5260 or kb|g.472.peg.2541 or kb|g.472.peg.1317 or kb|g.472.peg.3715 or kb|g.472.peg.3035 or kb|g.472.peg.2812 or kb|g.472.peg.4987 or kb|g.472.peg.3629

8. fatty-acyl-ACP hydrolase, EC 3.1.2.-, 3.1.2.14
   H2O + Octanoyl-ACP ⇌ H+ + octanoate + ACP  (cytosol_0)
   Genes: kb|g.472.peg.2121

9. acetyl-CoA:[acyl-carrier-protein] S-acetyltransferase, EC 2.3.1.179, 2.3.1.180, 2.3.1.38
   Acetyl-CoA + ACP ⇌ CoA + Acetyl-ACP  (cytosol_0)
   Genes: (kb|g.472.peg.533) and (kb|g.472.peg.1059 or kb|g.472.peg.4738 or kb|g.472.peg.5497)

10. Acyl acyl carrier protein malonyl acyl carrier protein C acyltransferase decarboxylating, EC 2.3.1.179, 2.3.1.180, 2.3.1.41
   Malonyl-acyl-carrierprotein- + Acetyl-ACP → CO2 + Acetoacetyl-ACP + ACP  (cytosol_0)
   Genes: ((kb|g.472.peg.533) and (kb|g.472.peg.4738 or kb|g.472.peg.1059 or kb|g.472.peg.5497)) or ((kb|g.472.peg.753))

11. (3R)-3-Hydroxybutanoyl-[acyl-carrier protein]:NADP+ oxidoreductase, EC 1.1.1.100, 2.3.1.85, 2.3.1.86
   NADP + (R)-3-Hydroxybutanoyl-[acyl-carrier protein] ⇌ NADPH + Acetoacetyl-ACP  (cytosol_0)
   Genes: kb|g.472.peg.4114 or kb|g.472.peg.5535 or kb|g.472.peg.5260 or kb|g.472.peg.999 or kb|g.472.peg.1952 or kb|g.472.peg.2541 or kb|g.472.peg.1317 or kb|g.472.peg.2812 or kb|g.472.peg.3715 or kb|g.472.peg.3035 or kb|g.472.peg.3629 or kb|g.472.peg.4987

12. fatty-acyl-ACP hydrolase, EC 3.1.2.-, 3.1.2.14
   H2O + Decanoyl-ACP ⇌ H+ + Decanoate + ACP  (cytosol_0)
   Genes: kb|g.472.peg.2121

13. hexanoyl acyl carrier protein malonyl acyl carrier protein C acyltransferase decarboxylating, EC 2.3.1.179, 2.3.1.180, 2.3.1.41
   H+ + Hexanoyl-ACP + Malonyl-acyl-carrierprotein- → CO2 + 3-oxooctanoyl-acp + ACP  (cytosol_0)
   Genes: ((kb|g.472.peg.533) and (kb|g.472.peg.4738 or kb|g.472.peg.1059 or kb|g.472.peg.5497)) or ((kb|g.472.peg.753))

14. (3R)-3-Hydroxyoctanoyl-[acyl-carrier-protein]:NADP+ oxidoreductase, EC 1.1.1.100, 2.3.1.85, 2.3.1.86
   NADP + (R)-3-Hydroxyoctanoyl-[acyl-carrier protein] ⇌ NADPH + H+ + 3-oxooctanoyl-acp  (cytosol_0)
   Genes: kb|g.472.peg.2541 or kb|g.472.peg.5260 or kb|g.472.peg.999 or kb|g.472.peg.1952 or kb|g.472.peg.4114 or kb|g.472.peg.5535 or kb|g.472.peg.3629 or kb|g.472.peg.4987 or kb|g.472.peg.2812 or kb|g.472.peg.3715 or kb|g.472.peg.3035 or kb|g.472.peg.1317

15. Decanoyl acyl carrier protein malonyl acyl carrier protein C acyltransferase decarboxylating, EC 2.3.1.179, 2.3.1.180, 2.3.1.41
   Decanoyl-ACP + Malonyl-acyl-carrierprotein- → CO2 + 3-oxododecanoyl-acp + ACP  (cytosol_0)
   Genes: ((kb|g.472.peg.4738 or kb|g.472.peg.1059 or kb|g.472.peg.5497) and (kb|g.472.peg.533)) or ((kb|g.472.peg.753))

16. (3R)-3-Hydroxydodecanoyl-[acyl-carrier-protein]:NADP+ oxidoreductase, EC 1.1.1.100, 2.3.1.85, 2.3.1.86
   NADP + D-3-Hydroxydodecanoyl-[acp] ⇌ NADPH + 3-oxododecanoyl-acp  (cytosol_0)
   Genes: kb|g.472.peg.1317 or kb|g.472.peg.3035 or kb|g.472.peg.3715 or kb|g.472.peg.2812 or kb|g.472.peg.4987 or kb|g.472.peg.3629 or kb|g.472.peg.5535 or kb|g.472.peg.4114 or kb|g.472.peg.1952 or kb|g.472.peg.999 or kb|g.472.peg.5260 or kb|g.472.peg.2541

17. Tetradecanoyl acyl carrier protein malonyl acyl carrier protein C acyltransferase decarboxylating, EC 2.3.1.179, 2.3.1.180, 2.3.1.41
   Myristoyl-ACP + Malonyl-acyl-carrierprotein- → CO2 + 3-oxohexadecanoyl-acp + ACP  (cytosol_0)
   Genes: ((kb|g.472.peg.533) and (kb|g.472.peg.1059 or kb|g.472.peg.4738 or kb|g.472.peg.5497)) or ((kb|g.472.peg.753))

18. (3R)-3-Hydroxypalmitoyl-[acyl-carrier-protein]:NADP+ oxidoreductase, EC 1.1.1.100, 2.3.1.85, 2.3.1.86
   NADP + R-3-hydroxypalmitoyl-acyl-carrierprotein- ⇌ NADPH + 3-oxohexadecanoyl-acp  (cytosol_0)
   Genes: kb|g.472.peg.1952 or kb|g.472.peg.999 or kb|g.472.peg.5260 or kb|g.472.peg.2541 or kb|g.472.peg.5535 or kb|g.472.peg.4114 or kb|g.472.peg.4987 or kb|g.472.peg.3629 or kb|g.472.peg.1317 or kb|g.472.peg.3715 or kb|g.472.peg.3035 or kb|g.472.peg.2812

19. Octanoyl acyl carrier protein malonyl acyl carrier protein C acyltransferase decarboxylating, EC 2.3.1.179, 2.3.1.180, 2.3.1.41
   Octanoyl-ACP + Malonyl-acyl-carrierprotein- → CO2 + 3-oxodecanoyl-acp + ACP  (cytosol_0)
   Genes: ((kb|g.472.peg.4738 or kb|g.472.peg.1059 or kb|g.472.peg.5497) and (kb|g.472.peg.533)) or ((kb|g.472.peg.753))

20. (3R)-3-Hydroxydecanoyl-[acyl-carrier-protein]:NADP+ oxidoreductase, EC 1.1.1.100, 2.3.1.85, 2.3.1.86
   NADP + (R)-3-Hydroxydecanoyl-[acyl-carrier protein] ⇌ NADPH + H+ + 3-oxodecanoyl-acp  (cytosol_0)
   Genes: kb|g.472.peg.5535 or kb|g.472.peg.4114 or kb|g.472.peg.1952 or kb|g.472.peg.5260 or kb|g.472.peg.999 or kb|g.472.peg.2541 or kb|g.472.peg.1317 or kb|g.472.peg.3035 or kb|g.472.peg.3715 or kb|g.472.peg.2812 or kb|g.472.peg.4987 or kb|g.472.peg.3629

21. Decanoyl acyl carrier protein malonyl CoA C acyltransferasedecarboxylating oxoacyl and enoyl reducing, EC 1.3.1.9, 2.3.1.86
   NADH + 2 H+ + (2E)-Decenoyl-[acp] → NAD + Decanoyl-ACP  (cytosol_0)
   Genes: kb|g.472.peg.2484 or kb|g.472.peg.3599 or kb|g.472.peg.1683

22. Butyryl acyl carrier protein malonyl CoA C acyltransferasedecarboxylating oxoacyl and enoyl reducing, EC 1.3.1.9, 2.3.1.86
   NADH + 2 H+ + But-2-enoyl-[acyl-carrier protein] → NAD + Butyryl-ACP  (cytosol_0)
   Genes: kb|g.472.peg.2484 or kb|g.472.peg.3599 or kb|g.472.peg.1683

23. rxn07579, EC 1.3.1.-, 1.3.1.9
   NADH + H+ + (2E)-Octadecenoyl-[acp] ⇌ NAD + Stearoyl-[acyl-carrier protein]  (cytosol_0)
   Genes: kb|g.472.peg.3599 or kb|g.472.peg.1683 or kb|g.472.peg.2484

24. Octanoyl acyl carrier protein malonyl CoA C acyltransferasedecarboxylating oxoacyl and enoyl reducing, EC 1.3.1.9, 2.3.1.86
   NADH + H+ + (2E)-Octenoyl-[acp] → NAD + Octanoyl-ACP  (cytosol_0)
   Genes: kb|g.472.peg.3599 or kb|g.472.peg.1683 or kb|g.472.peg.2484

25. Palmitate:CoA ligase (AMP-forming), EC 6.2.1.3
   ATP + CoA + Palmitate → PPi + AMP + H+ + Palmitoyl-CoA  (cytosol_0)
   Genes: kb|g.472.peg.3093 or kb|g.472.peg.1179 or kb|g.472.peg.4521 or kb|g.472.peg.3375 or kb|g.472.peg.1417 or kb|g.472.peg.3993 or kb|g.472.peg.1075 or kb|g.472.peg.3041 or kb|g.472.peg.1435 or kb|g.472.peg.3697 or kb|g.472.peg.1917 or kb|g.472.peg.3501 or kb|g.472.peg.4616 or kb|g.472.peg.4315 or kb|g.472.peg.4364 or kb|g.472.peg.4377

26. Acetyl-CoA:carbon-dioxide ligase (ADP-forming), EC 6.4.1.2
   ATP + Acetyl-CoA + H2CO3 ⇌ ADP + Phosphate + H+ + Malonyl-CoA  (cytosol_0)
   Genes: kb|g.472.peg.1093

27. Hexadecanoyl acyl carrier protein malonyl CoA C acyltransferasedecarboxylating oxoacyl and enoyl reducing, EC 1.3.1.9, 2.3.1.86
   NADH + H+ + (2E)-Hexadecenoyl-[acp] → NAD + hexadecanoyl-acp  (cytosol_0)
   Genes: kb|g.472.peg.1683 or kb|g.472.peg.3599 or kb|g.472.peg.2484

28. Tetradecanoyl acyl carrier protein malonyl CoA C acyltransferasedecarboxylating oxoacyl and enoyl reducing, EC 1.3.1.9, 2.3.1.86
   NADH + 2 H+ + (2E)-Tetradecenoyl-[acp] → NAD + Myristoyl-ACP  (cytosol_0)
   Genes: kb|g.472.peg.2484 or kb|g.472.peg.3599 or kb|g.472.peg.1683

29. Hexanoyl acyl carrier protein malonyl CoA C acyltransferasedecarboxylating oxoacyl and enoyl reducing, EC 1.3.1.9, 2.3.1.86
   NADH + H+ + (2E)-Hexenoyl-[acp] → NAD + Hexanoyl-ACP  (cytosol_0)
   Genes: kb|g.472.peg.2484 or kb|g.472.peg.3599 or kb|g.472.peg.1683

Subsystem: Fatty acid biosynthesis